# Biosynthesis of nucleotide sugars - Aquibium oceanicum
KEGG pathway meso01250
Organism: Aquibium oceanicum (Prokaryotes > Bacteria > Alphaproteobacteria > Aquibium)
Genes are placed on KEGG's reference pathway by orthology. The organism may not use every step.
Only part of this genome's gene assignments is listed here.
Class: Pathway map

UDP-Glc biosynthesis, Glc => UDP-Glc (module M00549, complete in this genome)
1) alpha-D-Glucose => alpha-D-Glucose 6-phosphate. ATP + alpha-D-Glucose <=> ADP + alpha-D-Glucose 6-phosphate (R01786, EC 2.7.1.2). Catalysed by glucokinase: BSQ44_03525.
2) alpha-D-Glucose 6-phosphate => D-Glucose 1-phosphate. D-Glucose 1-phosphate <=> alpha-D-Glucose 6-phosphate (R00959, EC 5.4.2.2). Catalysed by phosphoglucomutase: BSQ44_08505; phosphomannomutase / phosphoglucomutase: BSQ44_01135.
3) D-Glucose 1-phosphate => UDP-glucose. Reaction R00289.

Further reactions
- D-Glucosamine 6-phosphate => alpha-D-Glucosamine 1-phosphate. alpha-D-Glucosamine 1-phosphate <=> D-Glucosamine 6-phosphate (R02060, EC 5.4.2.10). Catalysed by phosphoglucosamine mutase: BSQ44_23855.
- D-Mannose 6-phosphate <=> D-Mannose 1-phosphate (R01818, EC 5.4.2.8). Catalysed by phosphomannomutase / phosphoglucomutase: BSQ44_01135.
- dTDP-4-oxo-6-deoxy-D-glucose <=> dTDP-4-dehydro-beta-L-rhamnose (R06514, EC 5.1.3.13). Catalysed by dTDP-4-dehydrorhamnose 3,5-epimerase: BSQ44_10865.
- N-Acetylmuramate => N-Acetylmuramic acid alpha-1-phosphate. N-Acetylmuramate + ATP <=> N-Acetylmuramic acid alpha-1-phosphate + ADP (R11024, EC 2.7.1.221). Catalysed by N-acetylmuramate 1-kinase: BSQ44_05305.
- UDP-glucose <=> UDP-alpha-D-galactose (R00291, EC 5.1.3.2). Catalysed by UDP-glucose 4-epimerase: BSQ44_01250.
- alpha-D-Glucose 6-phosphate <=> D-Fructose 6-phosphate (R13199, EC 5.3.1.9). Catalysed by glucose-6-phosphate isomerase: BSQ44_20765.
- UDP-glucose => UDP-6-sulfoquinovose. UDP-glucose + Sulfite <=> UDP-6-sulfoquinovose + H2O (R05775, EC 3.13.1.1). Catalysed by UDP-sulfoquinovose synthase: BSQ44_05990.
- N-Acetyl-D-glucosamine => N-Acetyl-alpha-D-glucosamine 1-phosphate. N-Acetyl-D-glucosamine + ATP <=> N-Acetyl-alpha-D-glucosamine 1-phosphate + ADP (R08968, EC 2.7.1.162, 2.7.1.-). Catalysed by N-acetylmuramate 1-kinase: BSQ44_05305.
- D-Fructose => D-Fructose 6-phosphate. ATP + D-Fructose <=> ADP + D-Fructose 6-phosphate (R00760, EC 2.7.1.4). Catalysed by fructokinase: BSQ44_18565.

Modules complete in this genome
- UDP-Glc biosynthesis, Glc => UDP-Glc (M00549)
- dTDP-L-Rha biosynthesis, Glc-1P => dTDP-L-Rha (M00793)
- UDP-GlcNAc biosynthesis, prokaryotes, Fru-6P => UDP-GlcNAc (M00909)
- UDP-MurNAc biosynthesis, Fru-6P => UDP-MurNAc (M00995)
